Riboflavin metabolism in Neisseria sicca
Subsystem of 490.6 (emmamglass/PATHGENN), a genome-scale metabolic model of Neisseria sicca. It holds 10 reactions and 8 genes.
The model file names no subsystems; reactions are grouped by the subsystem or pathway that their identifiers have in BiGG, VMH, KEGG or MetaCyc, so a group may be only a fragment of its pathway.
The model names genes by KEGG entries, such as nsi:A6J88_05880. These are probably homologs, not this organism's own genes.

- 5-Amino-6--5-phosphoribitylaminouracil + NADP <-> NADPH + H+ + 5-Amino-6--5-phosphoribosylaminouracil in the cytosol. 5-Amino-6-(5-Phosphoribitylamino)Uracil:Nadp+ 1'-Oxidoreductase (EC 1.1.1.193), encoded by nsi:A6J88_05880.
- D-Ribulose5-phosphate -> 3-4-dihydroxy-2-butanone4-phosphate + Formate + H+ in the cytosol. 3,4-Dihydroxy-2-butanone 4-phosphate synthase (EC 4.1.99.12), encoded by nsi:A6J88_11785.
- 4--1-D-Ribitylamino-5-aminouracil + 3-4-dihydroxy-2-butanone4-phosphate -> 6-7-Dimethyl-8--1-D-ribityllumazine + 2 H2O + Phosphate + H+ in the cytosol. 5-amino-6-(D-ribitylamino)uracil butanedionetransferase (EC 2.5.1.78), encoded by nsi:A6J88_06700.
- H+ + 2 6-7-Dimethyl-8--1-D-ribityllumazine -> Riboflavin + 4--1-D-Ribitylamino-5-aminouracil in the cytosol. 6,7-Dimethyl-8-(1-D-ribityl)lumazine:6,7-dimethyl-8-(1-D-ribityl) (EC 2.5.1.9), encoded by nsi:A6J88_09460.
- ATP + Riboflavin <-> ADP + FMN in the cytosol. ATP:riboflavin 5'-phosphotransferase (EC 2.7.1.26), encoded by sbr:SY1_23010 or nsi:A6J88_05745.
- ATP + FMN -> PPi + FAD in the cytosol. ATP:FMN adenylyltransferase (EC 2.7.7.2), encoded by sbr:SY1_23010 or nsi:A6J88_05745.
- H2O + FMN -> Phosphate + H+ + Riboflavin in the cytosol. Fmn Hydrolase (EC 3.1.3.-, 3.1.3.102, 3.1.3.2), encoded by lor:AYI71_09865.
- 3 H2O + GTP -> PPi + Formate + 3 H+ + 2,5-Diamino-6-(5'-phosphoribosylamino)-4-pyrimidineone in the cytosol. GTP 7,8-8,9-dihydrolase (diphosphate-forming) (EC 3.5.4.25), encoded by nsi:A6J88_11785 or nsi:A6J88_07530.
- 2,5-Diamino-6-(5'-phosphoribosylamino)-4-pyrimidineone + H2O + H+ -> 5-Amino-6--5-phosphoribosylaminouracil + NH3 in the cytosol. 2,5-Diamino-6-hydroxy-4-(5-phosphoribosylamino)-pyrimidine 2-aminohydrolase (EC 3.5.4.26), encoded by nsi:A6J88_05880.
- H2O + 5-Amino-6--5-phosphoribitylaminouracil -> Phosphate + 4--1-D-Ribitylamino-5-aminouracil in the cytosol. 5-amino-6-(5-phosphoribitylamino)uracil phosphatase (EC 3.1.3.-, 3.1.3.104), encoded by lor:AYI71_09865.

Genes: nsi:A6J88_05880, nsi:A6J88_11785, nsi:A6J88_07530, nsi:A6J88_06700, sbr:SY1_23010, nsi:A6J88_05745, lor:AYI71_09865, nsi:A6J88_09460